model_1 (rafaefarrukh/BSc_Thesis): Xenobiotic tolerance
Organism: an organism or community that the file does not name
11 reactions and 4 genes.
The model file names no subsystems; reactions are grouped by the subsystem or pathway that their identifiers have in BiGG, VMH, KEGG or MetaCyc, so a group may be only a fragment of its pathway.

1. TNT nitroreductase 4 Hydroxylamino 2 6 dinitrotoluene (TNTR1)
   H+ + 2 NADPH + 2 4 6 Trinitrotoluene => 4 Hydroxylamino 2 6 dinitrotoluene + H2O + 2 NADP+  (cytosol)
   Genes: BHNFPM_01223 or BHNFPM_02808

2. 2 4 6 dinitrotoluene meisenheimer dihydrideTNT derived hydroxylamines condensation (TNTHAC1)
   4 Hydroxylamino 2 6 dinitrotoluene + 2 4 6 trinitrotoluene Meisenheimer dihydride complex => N N bis 3 5 dinitrotolyl amine + H2O + Nitrite  (cytosol)
   Genes: none (spontaneous)

3. N N bis 3 5 dinitrotolyl  amine extrusion pump (DNTAep)
   N N bis 3 5 dinitrotolyl amine [cytosol] + H+ [periplasm] => N N bis 3 5 dinitrotolyl amine [extracellular space] + H+ [cytosol]
   Genes: BHNFPM_01789

4. TNT nitroreductase 4 Hydroxylamino 2 6 dinitrotoluene (TNTR1x)
   H+ + 2 NADH + 2 4 6 Trinitrotoluene => 4 Hydroxylamino 2 6 dinitrotoluene + H2O + 2 NAD+  (cytosol)
   Genes: BHNFPM_01223 or BHNFPM_02389

5. TNT nitroreductase 2 Hydroxylamino 4 6 dinitrotoluene (TNTR2)
   H+ + 2 NADPH + 2 4 6 Trinitrotoluene => 2 Hydroxylamino 4 6 dinitrotoluene + H2O + 2 NADP+  (cytosol)
   Genes: BHNFPM_01223 or BHNFPM_02808

6. 2 4 6 dinitrotoluene meisenheimer dihydrideTNT derived hydroxylamines condensation (TNTHAC2)
   2 Hydroxylamino 4 6 dinitrotoluene + 2 4 6 trinitrotoluene Meisenheimer dihydride complex => N 2 methyl 3 5 dinitrophenyl 4 methyl 3 5 dinitroaniline + H2O + Nitrite  (cytosol)
   Genes: none (spontaneous)

7. N  2 methyl 3 5 dinitrophenyl  4 methyl 3 5 dinitroaniline extrusion pump (MDNTHAep)
   N 2 methyl 3 5 dinitrophenyl 4 methyl 3 5 dinitroaniline [cytosol] + H+ [periplasm] => N 2 methyl 3 5 dinitrophenyl 4 methyl 3 5 dinitroaniline [extracellular space] + H+ [cytosol]
   Genes: BHNFPM_01789

8. TNT nitroreductase 2 Hydroxylamino 4 6 dinitrotoluene (TNTR2x)
   H+ + 2 NADH + 2 4 6 Trinitrotoluene => 2 Hydroxylamino 4 6 dinitrotoluene + H2O + 2 NAD+  (cytosol)
   Genes: BHNFPM_01223

9. TNT nitroreductase Meisenheimer monohydride complex forming (TNTR3)
   H+ + NADPH + 2 2 4 6 Trinitrotoluene => NADP+ + 2 2 4 6 Trinitrotoluene Meisenheimer monohydride complex  (cytosol)
   Genes: BHNFPM_01223

10. TNT nitroreductase Meisenheimer dihydride complex forming (TNTR4)
   H+ + NADPH + 2 2 4 6 Trinitrotoluene Meisenheimer monohydride complex => NADP+ + 2 2 4 6 trinitrotoluene Meisenheimer dihydride complex  (cytosol)
   Genes: BHNFPM_01223

11. 2 4 6 trinitrotoluene extrusion pump (TNTep)
   H+ [periplasm] + 2 4 6 Trinitrotoluene [cytosol] => H+ [cytosol] + 2 4 6 Trinitrotoluene [extracellular space]
   Genes: BHNFPM_01789